Pathway: Methane metabolism - Mannheimia haemolytica USDA-ARS-USMARC-185
KEGG pathway mht00680
Organism: Mannheimia haemolytica USDA-ARS-USMARC-185 (Prokaryotes > Bacteria > other Gammaproteobacteria > Mannheimia)
The steps and any description are KEGG's general ones. This genome's genes are matched to them by orthology.
Only part of this genome's gene assignments is listed here.
Class: Metabolism > Energy metabolism

Methane is metabolized principally by methanotrophs and methanogens in the global carbon cycle. Methanotrophs consume methane as the only source of carbon, while methanogens produce methane as a metabolic byproduct. Methylotrophs, which are microorganisms that can obtain energy for growth by oxidizing one-carbon compounds, such as methanol and methane, are situated between methanotrophs and methanogens. Methanogens can obtain energy for growth by converting a limited number of substrates to methane under anaerobic conditions. Three types of methanogenic pathways are known: CO2 to methane, methanol to methane, and acetate to methane. Methanogens use 2-mercaptoethanesulfonate (CoM; coenzyme M) as the terminal methyl carrier in methanogenesis and have four enzymes for CoM biosynthesis. Coenzyme B-Coenzyme M heterodisulfide reductase (Hdr), requiring for the final reaction steps of methanogenic pathway, is divided into two types: cytoplasmic HdrABC in most methanogens and membrane-bound HdrED in Methanosarcina species. In methanotrophs and methyltrophs methane is oxidized to form formaldehyde, which is at the diverging point for further oxidation to CO2 for energy source and assimilation for biosynthesis. There are three pathways that convert formaldehyde to C2 or C3 compounds: serine pathway, ribulose monophosphate pathway, and xylulose monophosphate pathway. The first two pathways are found in prokaryotes and the third is found in yeast. As a special case of methylotrophs, various amines can be used as carbon sources in trimethylamine metabolism.

## Serine biosynthesis, glycerate-3P => serine (module M00020, complete in this genome)
1. 3-Phospho-D-glycerate => 3-Phosphonooxypyruvate. 3-Phospho-D-glycerate + NAD+ <=> 3-Phosphonooxypyruvate + NADH + H+ (R01513, EC 1.1.1.95). Catalysed by D-3-phosphoglycerate dehydrogenase / 2-oxoglutarate reductase: D648_4540.
2. 3-Phosphonooxypyruvate => O-Phospho-L-serine. O-Phospho-L-serine + 2-Oxoglutarate <=> 3-Phosphonooxypyruvate + L-Glutamate (R04173, EC 2.6.1.52). Catalysed by phosphoserine aminotransferase: D648_11740.
3. O-Phospho-L-serine => L-Serine. O-Phospho-L-serine + H2O <=> L-Serine + Orthophosphate (R00582, EC 3.1.3.3). Catalysed by phosphoserine phosphatase: serB (D648_20260).

## Formaldehyde assimilation, serine pathway (module M00346, partly present)
1. Glycine => L-Serine. 5,10-Methylenetetrahydrofolate + Glycine + H2O <=> Tetrahydrofolate + L-Serine (R00945, EC 2.1.2.1). Catalysed by glycine hydroxymethyltransferase: glyA (D648_19870).
2. L-Serine => Hydroxypyruvate. Reaction R00588.
3. Hydroxypyruvate => D-Glycerate. D-Glycerate + NAD+ <=> Hydroxypyruvate + NADH + H+ (R01388, EC 1.1.1.29). Catalysed by glycerate dehydrogenase: D648_20040.
4. D-Glycerate => 2-Phospho-D-glycerate. Reaction R08572.
5. 2-Phospho-D-glycerate <=> Phosphoenolpyruvate. 2-Phospho-D-glycerate <=> Phosphoenolpyruvate + H2O (R00658, EC 4.2.1.11). Catalysed by enolase 1/2/3: eno (D648_7370).
6. Phosphoenolpyruvate => Oxaloacetate. Orthophosphate + Oxaloacetate <=> H2O + Phosphoenolpyruvate + CO2 (R00345, EC 4.1.1.31). Catalysed by phosphoenolpyruvate carboxylase: D648_15910.
7. Oxaloacetate => (S)-Malate. (S)-Malate + NAD+ <=> Oxaloacetate + NADH + H+ (R00342, EC 1.1.1.37). Catalysed by malate dehydrogenase: D648_20230.
8. (S)-Malate => L-Malyl-CoA. Reaction R01256.
9. L-Malyl-CoA => Glyoxylate. Reaction R00473.
10. Glyoxylate => Glycine. Reaction R00588.

## Formaldehyde assimilation, xylulose monophosphate pathway (module M00344, partly present)
1. Formaldehyde => Glycerone. Reaction R01440.
2. Glycerone => Glycerone phosphate. Reaction R01011.
3. Glycerone phosphate <=> D-Fructose 1,6-bisphosphate. D-Fructose 1,6-bisphosphate <=> Glycerone phosphate + D-Glyceraldehyde 3-phosphate (R01068, EC 4.1.2.13). Catalysed by fructose-bisphosphate aldolase, class II: D648_18550.
4. D-Fructose 1,6-bisphosphate => D-Fructose 6-phosphate. D-Fructose 1,6-bisphosphate + H2O <=> D-Fructose 6-phosphate + Orthophosphate (R00762, EC 3.1.3.11). Catalysed by fructose-1,6-bisphosphatase II: glpX (D648_12820); fructose-1,6-bisphosphatase I: D648_4040.

## Further reactions
* Acetate <=> Acetyl phosphate. ATP + Acetate <=> ADP + Acetyl phosphate (R00315, EC 2.7.2.1). Catalysed by acetate kinase: D648_12920.
* Acetyl phosphate <=> Acetyl-CoA. Acetyl-CoA + Orthophosphate <=> CoA + Acetyl phosphate (R00230, EC 2.3.1.8). Catalysed by phosphate acetyltransferase: D648_12910.
* (2R)-3-Sulfolactate => 3-Sulfopyruvate. (2R)-3-Sulfolactate + NAD+ <=> 3-Sulfopyruvate + NADH + H+ (R07136, EC 1.1.1.37). Catalysed by malate dehydrogenase: D648_20230.
* D-Fructose 6-phosphate => D-Fructose 1,6-bisphosphate. ATP + D-Fructose 6-phosphate <=> ADP + D-Fructose 1,6-bisphosphate (R00756, EC 2.7.1.11). Catalysed by 6-phosphofructokinase 1: pfkA (D648_16630).
* L-Serine => 5,10-Methylenetetrahydromethanopterin. L-Serine + 5,6,7,8-Tetrahydromethanopterin <=> 5,10-Methylenetetrahydromethanopterin + Glycine + H2O (R09099, EC 2.1.2.1). Catalysed by glycine hydroxymethyltransferase: glyA.
* 2-Phospho-D-glycerate <=> 3-Phospho-D-glycerate (R01518, EC 5.4.2.11). Catalysed by 2,3-bisphosphoglycerate-dependent phosphoglycerate mutase: D648_15510.
* Formate => CO2. Formate + NAD+ <=> H+ + CO2 + NADH (R00519, EC 1.17.1.9). Catalysed by formate dehydrogenase major subunit: fdnG (D648_18460); formate dehydrogenase iron-sulfur subunit: fdxH (D648_18470).
* S-Formylglutathione => Formate. S-Formylglutathione + H2O <=> Formate + Glutathione (R00527, EC 3.1.2.12). Catalysed by S-formylglutathione hydrolase: fghA (D648_23050).
* Trimethylamine N-oxide => Trimethylamine. Trimethylamine + 2 Ferricytochrome c + H2O <=> Trimethylamine N-oxide + 2 Ferrocytochrome c + 2 H+ (R02560, EC 1.7.2.3). Catalysed by trimethylamine-N-oxide reductase (cytochrome c): torA (D648_3520); trimethylamine-N-oxide reductase (cytochrome c): D648_13140, D648_13230.

## Other genes on the map
* D648_1780: trimethylamine-N-oxide reductase (cytochrome c), cytochrome c-type subunit TorC [K03532]
* torC (D648_3510): trimethylamine-N-oxide reductase (cytochrome c), cytochrome c-type subunit TorC [K03532]
* D648_3530: TorA specific chaperone [K03533]

## Modules complete in this genome
* Serine biosynthesis, glycerate-3P => serine (M00020)
